# Selenocompound metabolism - Actinobacillus genomosp. 2
KEGG pathway agk00450
Organism: Actinobacillus genomosp. 2 (Prokaryotes > Bacteria > other Gammaproteobacteria > Actinobacillus)
Projected from a reference pathway through KEGG orthologs, so not all of it need apply to this organism.
Class: Metabolism > Metabolism of other amino acids

## Reactions
- Hydrogen selenide => Selenophosphoric acid. ATP + Hydrogen selenide + H2O <=> AMP + Selenophosphoric acid + Orthophosphate (R03595, EC 2.7.9.3). Catalysed by selenide, water dikinase: selD (NYR60_01855).
- L-Seryl-tRNA(Sec) + Selenophosphoric acid => L-Selenocysteinyl-tRNA(Sec). L-Seryl-tRNA(Sec) + Selenophosphoric acid <=> L-Selenocysteinyl-tRNA(Sec) + Orthophosphate (R08219, EC 2.9.1.1). Catalysed by L-seryl-tRNA(Ser) seleniumtransferase: selA (NYR60_06995).
- Selenate => Adenylyl selenate. ATP + Selenate <=> Diphosphate + Adenylyl selenate (R04929, EC 2.7.7.4). Catalysed by sulfate adenylyltransferase subunit 1: NYR60_09135; sulfate adenylyltransferase subunit 2: cysD (NYR60_09140).
- L-Selenocystathionine => Selenohomocysteine. L-Selenocystathionine + H2O <=> Selenohomocysteine + Ammonia + Pyruvate (R04941, EC 4.4.1.13). Catalysed by cysteine-S-conjugate beta-lyase: metC (NYR60_03720).
- Selenohomocysteine => L-Selenomethionine. Selenohomocysteine + 5-Methyltetrahydropteroyltri-L-glutamate <=> L-Selenomethionine + Tetrahydropteroyltri-L-glutamate (R09365, EC 2.1.1.14). Catalysed by 5-methyltetrahydropteroyltriglutamate--homocysteine methyltransferase: NYR60_07845.
- L-Selenomethionine => Selenomethionyl-tRNA(Met). ATP + L-Selenomethionine + tRNA(Met) <=> AMP + Diphosphate + Selenomethionyl-tRNA(Met) (R04773, EC 6.1.1.10). Catalysed by methionyl-tRNA synthetase: metG (NYR60_01985).
- Selenite => Hydrogen selenide. Hydrogen selenide + 3 NADP+ + 3 H2O <=> Selenite + 3 NADPH + 5 H+ (R03596, EC 1.8.1.9). Catalysed by thioredoxin reductase (NADPH): trxB (NYR60_05195).
- Methylselenic acid => Methaneselenol. 2 NADPH + 2 H+ + Methylselenic acid <=> 2 NADP+ + 2 H2O + Methaneselenol (R09372, EC 1.8.1.9). Catalysed by thioredoxin reductase (NADPH): trxB.
